B_stercoris (behzadk/ParaGEM), a genome-scale metabolic model of an organism or community that the file does not name: subsystems with one or two reactions
The model file names no subsystems; reactions are grouped by the subsystem or pathway that their identifiers have in BiGG, VMH, KEGG or MetaCyc, so a group may be only a fragment of its pathway.

1. 2 succinyl 6 hydroxy 2 4 cyclohexadiene 1 carboxylate synthase, EC 2.2.1.9, 2.5.1.64, 4.1.1.71
   2-Oxoglutarate + H+ + Isochorismate -> 2-Succinyl-6-hydroxy-2,4-cyclohexadiene-1-carboxylate + CO2 + Pyruvate  (cytosol)
   Genes: EPH17192_1
Subsystem: Ubiquinone and other terpenoid-quinone biosynthesis

1. Phosphoacetylglucosamine mutase, EC 5.4.2.3
   N-Acetyl-D-glucosamine 6-phosphate <-> N-Acetyl-D-glucosamine 1-phosphate  (cytosol)
Subsystem: Aminosugars metabolism

1. Acetyl-CoA synthase (propionate), EC 6.2.1.17
   ATP + CoA + Propionate (n-C3:0) -> AMP + Propanoyl-CoA + Diphosphate  (cytosol)
   Genes: EPH21325_1
Subsystem: Propanoate metabolism

1. Adenylate kinase (d form)
   DAMP + DATP <-> 2 DADP  (cytosol)
   Genes: EPH20662_1
2. Sulfate adenylyltransferase, EC 2.7.7.4
   ATP + H+ + Sulfate -> Adenosine 5'-phosphosulfate + Diphosphate  (cytosol)
   Genes: EPH21147_1 and EPH21148_1
Subsystem: Nucleotides

1. 4 amino 5 hydroxymethyl 2 methylpyrimidine synthetase
   5-amino-1-(5-phospho-D-ribosyl)imidazole + H2O -> 4-Amino-5-hydroxymethyl-2-methylpyrimidine + Glycolaldehyde + 0.5 O2 + Phosphate  (cytosol)
   Genes: EPH17351_1
Subsystem: Coenzymes and prosthetic groups

1. Phosphoribosylaminoimidazole carboxylase, EC 4.1.1.21
   5-amino-1-(5-phospho-D-ribosyl)imidazole + CO2 <-> 5-amino-1-(5-phospho-D-ribosyl)imidazole-4-carboxylate + H+  (cytosol)
   Genes: EPH21889_1
Subsystem: IMP Biosynthesis

1. Aldehyde dehydrogenase (indole-3-acetaldehyde, NAD), EC 1.2.1.3
   H2O + NAD+ + Indole 3 acetaldehyde -> 2 H+ + NADH + Indole 3 acetate  (cytosol)
Subsystem: Tryptophan metabolism

1. Allantoin transport in via proton symport
   Allantoin [extracellular space] + H+ [extracellular space] <-> Allantoin [cytosol] + H+ [cytosol]
Subsystem: Purine metabolism

1. Anthranilate synthase 2, EC 4.1.3.27
   Chorismate + Ammonium -> Anthranilate + H+ + H2O + Pyruvate  (cytosol)
   Genes: EPH17118_1 and EPH17119_1
Subsystem: Phenylalanine, tyrosine and tryptophan biosynthesis

1. Aspartate 4-decarboxylase, EC 4.1.1.12
   L-Aspartate + H+ -> L-Alanine + CO2  (cytosol)
   Genes: EPH21098_1
2. Serine-pyruvate aminotransferase, EC 2.6.1.51
   Pyruvate + L-Serine <-> L-Alanine + Hydroxypyruvate  (cytosol)
Subsystem: Alanine, aspartate and glutamate metabolism

1. Celluase
   2 H2O + Cellulose (n=6 repeating units) -> 3 Cellobiose  (cytosol)
Subsystem: Cellulose Metabolism

1. CHOLINE-SULFATASE-RXN, EC 3.1.6.6
   H2O + Choline sulfate -> Choline + H+ + Sulfate  (cytosol)
   Genes: EPH20914_1
Subsystem: Alternate Carbon and Nitrogen source, Amines and Polyamines Metabolism

1. Dihydrodipicolinate reductase (NADH) reversible, EC 1.3.1.26
   2,3-Dihydrodipicolinate + H+ + NADH <-> NAD+ + 2,3,4,5-Tetrahydrodipicolinate  (cytosol)
   Genes: EPH21529_1
Subsystem: Lysine biosynthesis

1. Dihydroneopterin aldolase
   Dihydroneopterin -> Glycolaldehyde + 2 Amino 4 hydroxy 6 hydroxymethyl 7 8 dihydropteridine  (cytosol)
   Genes: EPH21711_1
2. PABB, EC 2.6.1.85
   Chorismate + Ammonium -> 4-amino-4-deoxychorismate + H2O  (cytosol)
   Genes: EPH20284_1
Subsystem: Folate biosynthesis

1. GTP cyclohydrolase II
   GTP + 3 H2O -> Formate + 2 H+ + Diphosphate + 2 5 Diamino 6 hydroxy 4 5 phosphoribosylamino pyrimidine  (cytosol)
   Genes: EPH21302_1
2. Diaminohydroxyphosphoribosylaminopyrimidine deaminase
   H+ + H2O + 2 5 Diamino 6 hydroxy 4 5 phosphoribosylamino pyrimidine -> 5-Amino-6-(5'-phosphoribosylamino)uracil + Ammonium  (cytosol)
   Genes: EPH19455_1 or EPH21318_1
Subsystem: Riboflavin metabolism

1. Dihydrouracil dehydrogenase (NADP), EC 1.3.1.2
   5,6-dihydrouracil + NADP+ <-> H+ + NADPH + Uracil  (cytosol)
   Genes: EPH19783_1
Subsystem: Pyrimidine catabolism

1. FRDO, EC 1.18.1.2
   NADP+ + Reduced ferredoxin <-> H+ + NADPH + Oxidized ferredoxin  (cytosol)
   Genes: EPH21793_1 and EPH21794_1
Subsystem: Respiratory chain

1. Glycine-cleavage complex, EC 1.4.4.2
   Glycine + H+ + Lipoylprotein -> CO2 + S Aminomethyldihydrolipoylprotein  (cytosol)
Subsystem: Glycine, serine and threonine metabolism

1. Glycine cleavage complex, EC 2.1.2.10
   5,6,7,8-Tetrahydrofolate + S Aminomethyldihydrolipoylprotein -> 5,10-Methylenetetrahydrofolate + Ammonium + Dihydrolipolprotein  (cytosol)
   Genes: EPH18542_1 or (EPH18542_1 and EPH21888_1)
Subsystem: One carbon pool by folate

1. Glucan hydrolysis by beta-1,4- and beta-1,3 glucosidase
   3 H2O + Beta-1,3/1,4-glucan (Barley, n=4, Glc beta1->3,4 Glc) -> 4 D-Glucose  (cytosol)
   Genes: EPH20981_1
2. Glucan hydrolysis by beta-1,4- and beta-1,3 glucosidase
   5 H2O + Beta-1,3/1,4-glucan (Barley, n=6, Glc beta1->3,4 Glc) -> 6 D-Glucose  (cytosol)
   Genes: EPH20981_1
Subsystem: Glucan Metabolism

1. 4-aminobutyrate/glutamate antiport
   4-Aminobutanoate [cytosol] + L-Glutamate [extracellular space] <-> L-Glutamate [cytosol] + 4-Aminobutanoate [extracellular space]
   Genes: EPH19752_1
2. 3-hydroxycinnamic acid transport via proton symport, reversible
   3-hydroxycinnamic acid [extracellular space] + H+ [extracellular space] <-> 3-hydroxycinnamic acid [cytosol] + H+ [cytosol]
   Genes: EPH20173_1
Subsystem: Putative Transporters

1. Glycerate kinase, EC 2.7.1.31
   ATP + (R)-Glycerate -> 3-Phospho-D-glycerate + ADP + H+  (cytosol)
   Genes: EPH15011_1
Subsystem: Glyoxylate Metabolism

1. Glycogen hydrolysis by samylases
   1124 H2O + Glycogen (n=1500 repeat units) (glc alpha 1,4/6 glc) -> 750 D-Glucose + 375 Maltose  (extracellular space)
   Genes: EPH20934_1
Subsystem: Glycogen Metabolism

1. Glyoxalase I; Ni-dependent, EC 4.4.1.5
   (R)-S-Lactoylglutathione <-> Reduced glutathione + Methylglyoxal  (cytosol)
   Genes: EPH19652_1
Subsystem: Calvin cycle/Pentose phosphate pathway

1. 2-hydroxyhepta-2,4-diene-1,7-dioate isomerase
   2-Hydroxyhepta-2-4-dienedioate <-> 2-Oxohept-3-ene-1,7-dioate  (cytosol)
   Genes: EPH20801_1
Subsystem: Tyrosine metabolism

1. B-ketoacyl synthetase (n-C14:0), EC 2.3.1.41
   Acetyl-CoA + 17 H+ + 6 Malonyl-CoA + 12 NADPH -> 6 CO2 + 7 CoA + 5 H2O + 12 NADP+ + Tetradecanoate (n-C14:0)  (cytosol)
   Genes: EPH20577_1 and EPH21559_1
Subsystem: Lipids

1. B-ketoacyl synthetase (palmitate, n-C16:0), EC 2.3.1.85
   Acetyl-CoA + 20 H+ + 7 Malonyl-CoA + 14 NADPH -> 7 CO2 + 8 CoA + 6 H2O + Hexadecanoate (n-C16:0) + 14 NADP+  (cytosol)
   Genes: EPH20577_1 and EPH21559_1
Subsystem: Fatty acid elongation

1. Laminaribiase
   H2O + Laminaribiose -> 2 D-Glucose  (cytosol)
   Genes: EPH20981_1
Subsystem: Laminarine Metabolism

1. Mannose 1 phosphate guanylyltransferase, EC 2.7.7.13
   GTP + H+ + D-Mannose 1-phosphate -> GDP-D-mannose + Diphosphate  (cytosol)
   Genes: EPH19719_1
2. L-rhamnose transport via proton symport
   H+ [extracellular space] + L-Rhamnose [extracellular space] -> H+ [cytosol] + L-Rhamnose [cytosol]
   Genes: EPH21340_1
Subsystem: Fructose and mannose metabolism

1. 2C-methyl-D-erythritol 2,4 cyclodiphosphate dehydratase
   2-C-methyl-D-erythritol 2,4-cyclodiphosphate + NADPH -> 1-hydroxy-2-methyl-2-(E)-butenyl 4-diphosphate + H2O + NADP+  (cytosol)
   Genes: EPH21890_1
Subsystem: Terpenoid backbone biosynthesis

1. Nucleoside-triphosphatase (ATP), EC 3.6.4.9
   ATP + H2O -> ADP + H+ + Phosphate  (cytosol)
   Genes: EPH19550_1 or EPH20252_1 or EPH20309_1
2. ATP maintenance requirement, EC 3.6.1.15, 3.6.1.3, 3.6.1.5
   ATP + H2O -> ADP + H+ + Phosphate  (cytosol)
   Genes: none (spontaneous)
Subsystem: Biomass and maintenance functions

1. NTRARz
   Nitrate + Reduced thioredoxin -> H2O + Nitrite + Oxidized thioredoxin  (cytosol)
   Genes: EPH21505_1
Subsystem: Nitrite metabolism

1. Pyruvate dehydrogenase (lipoamide), EC 1.2.4.1
   H+ + Pyruvate + Lipoamide -> CO2 + S-Acetyldihydrolipoamide  (cytosol)
   Genes: EPH20444_1
2. Pyruvate dehydrogenase (dihydrolipoamide) reversible, EC 2.3.1.12
   CoA + S-Acetyldihydrolipoamide <-> Acetyl-CoA + Dihydrolipoamide  (cytosol)
Subsystem: Gluconeogenesis

1. B phosphoglucomutase, EC 5.4.2.6
   Beta D glucose 6 phosphate <-> Beta D Glucose 1 phosphate  (cytosol)
Subsystem: Carbohydrates and related molecules

1. Polyphosphate kinase
   ATP + Diphosphate -> ADP + Inorganic triphosphate  (cytosol)
   Genes: EPH20436_1
2. Polyphosphate kinase
   ATP + Phosphate -> ADP + Diphosphate  (cytosol)
   Genes: EPH20436_1
Subsystem: Respiration

1. Pyridoxine oxidase, EC 1.4.3.5
   O2 + Pyridoxine -> Hydrogen peroxide + Pyridoxal  (cytosol)
   Genes: EPH19258_1
Subsystem: Vitamin B6 metabolism

1. Pyridoxal oxidase, EC 1.4.3.5
   2 Hydrogen peroxide + Pyridoxamine -> 2 H2O + Ammonium + 0.5 O2 + Pyridoxal  (cytosol)
   Genes: EPH19258_1
Subsystem: Pyridoxine Metabolism

1. Raffinose hydrolyzing enzyme, EC 3.2.1.26
   H2O + Raffinose -> D-Fructose + Melibiose  (cytosol)
   Genes: EPH17183_1
Subsystem: Raffinose Metabolism

1. Sucrose phosphate synthase, EC 2.4.1.14
   D-Fructose 6-phosphate + UDPglucose -> H+ + Sucrose 6-phosphate + UDP  (cytosol)
   Genes: EPH17132_1
2. Sucrose-phosphate phosphatase, EC 3.1.3.24
   H2O + Sucrose 6-phosphate -> Phosphate + Sucrose  (cytosol)
Subsystem: Glycogen and sucrose metabolism

1. Serine-glyoxilate aminotransferase, EC 2.6.1.45
   Glyoxylate + L-Serine <-> Glycine + Hydroxypyruvate  (cytosol)
Subsystem: Glyoxylate and dicarboxylate metabolism

1. Succinyl-coA reductase (NADPH), EC 1.2.1.76
   H+ + NADPH + Succinyl-CoA <-> CoA + NADP+ + Succinic semialdehyde  (cytosol)
Subsystem: Oxidoreduction of electron transfer metabolites

1. Succinate:fumarate antiporter
   Succinate [cytosol] + Fumarate [extracellular space] <-> Fumarate [cytosol] + Succinate [extracellular space]
   Genes: EPH19665_1
Subsystem: FUM transport

1. DTDP-4-dehydrorhamnose reductase, EC 1.1.1.133
   DTDP-L-rhamnose + NADP+ <-> DTDP-4-dehydro-6-deoxy-L-mannose + H+ + NADPH  (cytosol)
   Genes: EPH20953_1
Subsystem: Lipopolysaccharide biosynthesis

1. Hydrogen peroxide reductase (thioredoxin), EC 1.11.1.16
   Hydrogen peroxide + Reduced thioredoxin -> 2 H2O + Oxidized thioredoxin  (cytosol)
   Genes: (EPH19555_1 and EPH20292_1) or (EPH19555_1 and EPH21074_1)
Subsystem: Cofactor and Prosthetic Group Metabolism

1. L-threonine transport via ABC system
   ATP [cytosol] + H2O [cytosol] + L-Threonine [extracellular space] -> ADP [cytosol] + H+ [cytosol] + Phosphate [cytosol] + L-Threonine [cytosol]
Subsystem: ATP-driven transport

1. UDP-N-acetyl-D-glucosamine 2-epimerase (Hydrolysis), EC 5.1.3.7
   H2O + UDP-N-acetyl-D-glucosamine -> N-Acetyl-D-mannosamine + H+ + UDP  (cytosol)
   Genes: EPH17391_1
Subsystem: Aminosugar metabolism